Path2Models BMID000000142729: Pyrimidine metabolism
Organism: Mycobacterium canettii CIPT 140070008
41 reactions and 42 genes.
The model assigns no subsystems; reactions are grouped by the KEGG pathway of their KEGG reaction, so a group may be only a fragment of its pathway. Arrows are two-way because the pipeline did not curate directions.

1. ATP:UMP phosphotransferase, EC 2.7.4.14, 2.7.4.22, 2.7.4.25, 2.7.4.4
   UDP + ADP ⇌ ATP + UMP(2-)  (intracellular)
   Genes: BN43_40584 or BN43_30836

2. UMP:diphosphate phospho-alpha-D-ribosyltransferase, EC 2.4.2.9
   uracil + 5-phosphoribosyl diphosphate ⇌ diphosphate(3-) + UMP(2-)  (intracellular)
   Genes: BN43_30484 or BN43_60326

3. Orotidine-5'-phosphate:diphosphate phospho-alpha-D-ribosyl-transferase, EC 2.4.2.10
   orotate + 5-phosphoribosyl diphosphate ⇌ diphosphate(3-) + orotidine 5'-phosphate(3-)  (intracellular)
   Genes: BN43_10415

4. orotidine-5'-phosphate carboxy-lyase (UMP-forming), EC 4.1.1.23
   H(+) + orotidine 5'-phosphate(3-) ⇌ CO(2) + UMP(2-)  (intracellular)
   Genes: BN43_30492

5. Uridine triphosphate pyrophosphohydrolase, EC 3.1.3.31, 3.1.4.1, 3.6.1.19, 3.6.1.23, 3.6.1.8, 3.6.1.9
   H(+) + diphosphate(3-) + UMP(2-) ⇌ UTP (3-) + H2O  (intracellular)
   Genes: BN43_30049 or BN43_30440

6. UTP:RNA uridylyltransferase, EC 2.7.7.48, 2.7.7.52, 2.7.7.6
   diphosphate(3-) + A 3'-phosphopolynucleotide ⇌ UTP (3-) + A 3'-phosphopolynucleotide  (intracellular)
   Genes: BN43_20094 or BN43_20095 or BN43_30498 or BN43_70125

7. polyribonucleotide:phosphate uridylyltransferase, EC 2.7.7.8
   UDP + A 3'-phosphopolynucleotide ⇌ A 3'-phosphopolynucleotide + phosphate  (intracellular)
   Genes: BN43_40470

8. CTP:RNA cytidylyltransferase (DNA-directed), EC 2.7.7.48, 2.7.7.6
   A 3'-phosphopolynucleotide + CTP(3-) ⇌ diphosphate(3-) + A 3'-phosphopolynucleotide  (intracellular)
   Genes: BN43_20094 or BN43_20095 or BN43_30498 or BN43_70125

9. polyribonucleotide:phosphate cytidylyltransferase, EC 2.7.7.8
   CDP + A 3'-phosphopolynucleotide ⇌ A 3'-phosphopolynucleotide + phosphate  (intracellular)
   Genes: BN43_40470

10. Deoxycytidine triphosphate:DNA deoxynucleotidyltransferase (DNA-directed), EC 2.7.7.7
   diphosphate(3-) + DNA ⇌ dCTP(3-) + DNA  (intracellular)
   Genes: BN43_10003 or BN43_30673 or BN43_30746 or BN43_31424 or BN43_40066 or BN43_90145 or BN43_90219 or BN43_90229

11. ATP:dCDP phosphotransferase, EC 2.7.4.6
   H(+) + ATP + dCDP ⇌ dCTP(3-) + ADP  (intracellular)
   Genes: BN43_40105

12. dCTP aminohydrolase, EC 3.5.4.13, 3.5.4.14
   H(+) + H2O + dCTP(3-) ⇌ NH4(+) + dUTP(3-)  (intracellular)
   Genes: BN43_10355

13. dUTP nucleotidohydrolase, EC 3.6.1.19, 3.6.1.23
   H2O + dUTP(3-) ⇌ H(+) + diphosphate(3-) + dUMP  (intracellular)
   Genes: BN43_40370 or BN43_30049 or BN43_30440

14. 5,10-methylenetetrahydrofolate,NADPH:dUMP C-methyltransferase, EC 2.1.1.148
   H(+) + (6R)-5,10-methylenetetrahydrofolate + dUMP + NADPH ⇌ dTMP + NADP(+) + (6S)-5,6,7,8-tetrahydrofolate  (intracellular)
   Genes: BN43_40438

15. 5,10-Methylenetetrahydrofolate:dUMP C-methyltransferase, EC 2.1.1.45
   (6R)-5,10-methylenetetrahydrofolate + dUMP ⇌ dTMP + dihydrofolate(2-)  (intracellular)
   Genes: BN43_40449

16. ATP:dTMP phosphotransferase, EC 2.7.4.12, 2.7.4.9
   dTDP + ADP ⇌ dTMP + ATP  (intracellular)
   Genes: BN43_60256

17. NADPH:oxidized-thioredoxin oxidoreductase, EC 1.6.4.5, 1.8.1.9
   H(+) + thioredoxin disulfide + NADPH ⇌ thioredoxin + NADP(+)  (intracellular)
   Genes: BN43_90449

18. 2'-Deoxyuridine 5'-diphosphate:oxidized-thioredoxin 2'-oxidoreductase, EC 1.17.4.1
   thioredoxin + UDP ⇌ thioredoxin disulfide + H2O + dUDP  (intracellular)
   Genes: BN43_10262 or BN43_10622 or BN43_31144 or BN43_60031 or BN43_60034

19. ATP:dUDP phosphotransferase, EC 2.7.4.6
   H(+) + ATP + dUDP ⇌ dUTP(3-) + ADP  (intracellular)
   Genes: BN43_40105

20. ATP:dUMP phosphotransferase, EC 2.7.4.14, 2.7.4.22, 2.7.4.25, 2.7.4.4, 2.7.4.9, 2.7.4.-
   dUDP + ADP ⇌ dUMP + ATP  (intracellular)
   Genes: BN43_60256

21. 2'-Deoxycytidine diphosphate:oxidized-thioredoxin 2'-oxidoreductase, EC 1.17.4.1
   thioredoxin + CDP ⇌ thioredoxin disulfide + H2O + dCDP  (intracellular)
   Genes: BN43_10262 or BN43_10622 or BN43_31144 or BN43_60031 or BN43_60034

22. ATP:dCMP phosphotransferase, EC 2.7.4.14, 2.7.4.25, 2.7.4.-
   dCDP + ADP ⇌ dCMP(2-) + ATP  (intracellular)
   Genes: BN43_30836

23. dCDP nucleotidohydrolase, EC 3.6.1.12, 3.6.1.15, 3.6.1.19, 3.6.1.6, 3.6.1.9
   H2O + dCDP ⇌ H(+) + dCMP(2-) + phosphate  (intracellular)
   Genes: BN43_30836

24. deoxythymidine triphosphate:DNA deoxynucleotidyltransferase (DNA-directed), EC 2.7.7.7
   diphosphate(3-) + DNA ⇌ dTTP(3-) + DNA  (intracellular)
   Genes: BN43_10003 or BN43_30673 or BN43_30746 or BN43_31424 or BN43_40066 or BN43_90145 or BN43_90219 or BN43_90229

25. ATP:dTDP phosphotransferase, EC 2.7.4.6
   H(+) + dTDP + ATP ⇌ dTTP(3-) + ADP  (intracellular)
   Genes: BN43_40105

26. CTP aminohydrolase, EC 3.5.4.13
   H(+) + H2O + CTP(3-) ⇌ UTP (3-) + NH4(+)  (intracellular)
   Genes: BN43_10355

27. UTP:ammonia ligase (ADP-forming), EC 6.3.4.2
   2 H(+) + CTP(3-) + ADP + phosphate ⇌ UTP (3-) + NH4(+) + ATP  (intracellular)
   Genes: BN43_30819

28. Cytidine aminohydrolase, EC 3.5.4.5
   H(+) + H2O + cytidine ⇌ NH4(+) + uridine  (intracellular)
   Genes: BN43_60334

29. Deoxycytidine aminohydrolase, EC 3.5.4.14, 3.5.4.5
   H(+) + H2O + 2'-deoxycytidine ⇌ NH4(+) + 2'-deoxyuridine  (intracellular)
   Genes: BN43_60334

30. deoxyuridine:orthophosphate 2-deoxy-D-ribosyltransferase, EC 2.4.2.1, 2.4.2.2, 2.4.2.23, 2.4.2.4
   2'-deoxyuridine + phosphate ⇌ uracil + 2-deoxy-alpha-D-ribose 1-phosphate(2-)  (intracellular)
   Genes: BN43_60324 or BN43_60333

31. thymidine:phosphate deoxy-alpha-D-ribosyltransferase, EC 2.4.2.2, 2.4.2.4
   thymidine + phosphate ⇌ thymine + 2-deoxy-alpha-D-ribose 1-phosphate(2-)  (intracellular)
   Genes: BN43_60333

32. ATP:UDP phosphotransferase, EC 2.7.4.6
   H(+) + UDP + ATP ⇌ UTP (3-) + ADP  (intracellular)
   Genes: BN43_40105

33. UTP:L-glutamine amido-ligase (ADP-forming), EC 6.3.4.2
   2 H(+) + CTP(3-) + ADP + L-glutamate + phosphate ⇌ UTP (3-) + H2O + ATP + L-glutamine zwitterion  (intracellular)
   Genes: BN43_30819

34. hydrogen-carbonate:L-glutamine amido-ligase (ADP-forming, carbamate-phosphorylating), EC 6.3.5.5
   H2O + 2 ATP + L-glutamine zwitterion + bicarbonate ⇌ 2 H(+) + carbamoyl phosphate(2-) + 2 ADP + L-glutamate + phosphate  (intracellular)
   Genes: BN43_30488 or BN43_30491

35. carbamoyl-phosphate:L-aspartate carbamoyltransferase, EC 2.1.3.2
   H(+) + N-carbamoyl-L-aspartate(2-) + phosphate ⇌ carbamoyl phosphate(2-) + L-aspartate(1-)  (intracellular)
   Genes: BN43_30485

36. (S)-dihydroorotate:fumarate oxidoreductase, EC 1.3.98.1
   orotate + succinate(2-) ⇌ (S)-dihydroorotate + fumarate(2-)  (intracellular)
   Genes: BN43_31358

37. (S)-dihydroorotate amidohydrolase, EC 3.5.2.3
   H2O + (S)-dihydroorotate ⇌ H(+) + N-carbamoyl-L-aspartate(2-)  (intracellular)
   Genes: BN43_30486

38. (S)-dihydroorotate:quinone oxidoreductase, EC 1.3.5.2
   orotate + a quinol ⇌ a quinone + (S)-dihydroorotate  (intracellular)
   Genes: BN43_31358

39. (S)-dihydroorotate:NAD+ oxidoreductase, EC 1.3.1.14, 1.3.3.2, 1.3.99.11
   H(+) + NADH(2-) + orotate ⇌ (S)-dihydroorotate + NAD(+)  (intracellular)
   Genes: BN43_31358

40. ATP:CDP phosphotransferase, EC 2.7.4.3, 2.7.4.6
   H(+) + CDP + ATP ⇌ CTP(3-) + ADP  (intracellular)
   Genes: BN43_40105

41. ATP:CMP phosphotransferase, EC 2.7.4.14, 2.7.4.25, 2.7.4.3
   CDP + ADP ⇌ ATP + CMP  (intracellular)
   Genes: BN43_30836